One subsystem of AGORA2 Selenomonas ruminantium subsp ruminantium ATCC 12561, a genome-scale metabolic model of Selenomonas ruminantium subsp ruminantium ATCC 12561, version 2.01: 7 reactions and 5 genes.

reaction | equation | compartment | EC | gene rule | PMID
Erythrose 4-phosphate dehydrogenase | D-Erythrose 4-phosphate + Water + Nicotinamide adenine dinucleotide <-> 4-Phospho-D-erythronate + 2 proton + Nicotinamide adenine dinucleotide - reduced | cytosol | 1.2.1.72 | G598_RS0112215 | -
Pyridoxine biosynthesis glutamine amidotransferase | Glyceraldehyde 3-phosphate + L-glutamine + D-ribulose 5-phosphate(2-) -> L-glutamate + 3 Water + proton + hydrogenphosphate + Pyridoxal 5-phosphate | cytosol | 2.4.2.- | - | -
O-Phospho-4-hydroxy-L-threonine:2-oxoglutarate aminotransferase | L-glutamate + 2-Oxo-3-hydroxy-4-phosphobutanoate <-> 2-Oxoglutarate + O-Phospho-4-hydroxy-L-threonine | cytosol | 2.6.1.52 | G598_RS0116490 | -
4-Hydroxy-L-threonine synthase | Water + O-Phospho-4-hydroxy-L-threonine -> 4-Hydroxy-L-threonine + hydrogenphosphate | cytosol | 4.2.3.1 | G598_RS0108465 or G598_RS0103360 | -
Pyridoxamine Kinase | ATP + Pyridoxamine -> ADP + proton + Pyridoxamine 5-phosphate | cytosol | 2.7.1.35 | G598_RS0100510 | -
Pyridoxal Kinase | ATP + Pyridoxal -> ADP + proton + Pyridoxal 5-phosphate | cytosol | 2.7.1.35 | G598_RS0100510 | -
Pyridoxine Kinase | ATP + Pyridoxine -> ADP + proton + Pyridoxine 5-phosphate | cytosol | 2.7.1.35 | G598_RS0100510 | -

Genes: G598_RS0108465, G598_RS0103360, G598_RS0112215, G598_RS0116490, G598_RS0100510

Subsystem: Vitamin B6 metabolism